Galactose metabolism in Methylobacterium aquaticum
Subsystem of KBase model GCF_001548015.1, a genome-scale metabolic model of Methylobacterium aquaticum. It holds 4 reactions and 7 genes.
The model file names no subsystems; reactions are grouped by the subsystem or pathway that their identifiers have in BiGG, VMH, KEGG or MetaCyc, so a group may be only a fragment of its pathway.

- ATP + D-Tagatose 6-phosphate ⇌ ADP + H+ + D-Tagatose 1,6-biphosphate in the cytosol. ATP:D-tagatose-6-phosphate 1-phosphotransferase (EC 2.7.1.11, 2.7.1.144, 2.7.1.56), encoded by Maq22A_RS03165.
- UDP-glucose ⇌ UDP-galactose in the cytosol. UDPglucose 4-epimerase (EC 5.1.3.2), encoded by Maq22A_RS27815 and Maq22A_RS23210 and Maq22A_RS17195 and Maq22A_RS18725.
- ATP + 2-Dehydro-3-deoxy-D-galactonate ⇌ ADP + H+ + 2-Dehydro-3-deoxy-D-galactonate 6-phosphate in the cytosol. ATP:2-dehydro-3-deoxy-galactonokinase (EC 2.7.1.178, 2.7.1.58), encoded by Maq22A_RS05185.
- 2-Dehydro-3-deoxy-D-galactonate 6-phosphate ⇌ Pyruvate + Glyceraldehyde3-phosphate in the cytosol. 2-dehydro-3-deoxy-D-galactonate-6-phosphate D-glyceraldehyde-3-phosphate-lyase (pyruvate-forming) (EC 4.1.2.21, 4.1.2.55), encoded by Maq22A_RS05190.

Genes: Maq22A_RS03165, Maq22A_RS27815, Maq22A_RS23210, Maq22A_RS17195, Maq22A_RS18725, Maq22A_RS05185, Maq22A_RS05190